A KEGG organism pathway
Organism: Pasteurella multocida subsp. multocida HN06 (Prokaryotes > Bacteria > other Gammaproteobacteria > Pasteurella)
Derived from the reference map by orthology, which does not show that the pathway is active here.

Reaction sequence 1 (genes listed for only part of it)
(1) Acetyl-CoA + Oxaloacetate <=> Citrate. Citrate + CoA <=> Acetyl-CoA + H2O + Oxaloacetate (R00351, EC 2.3.3.1). Catalysed by citrate synthase: gltA (PMCN06_1016).
(2) Citrate <=> cis-Aconitate. Citrate <=> cis-Aconitate + H2O (R01325, EC 4.2.1.3). Catalysed by aconitate hydratase 2 / 2-methylisocitrate dehydratase: acnB (PMCN06_1096).
(3) cis-Aconitate <=> Isocitrate. Isocitrate <=> cis-Aconitate + H2O (R01900, EC 4.2.1.3). Catalysed by aconitate hydratase 2 / 2-methylisocitrate dehydratase: acnB.
(4) Isocitrate => Glyoxylate. Reaction R00479. No gene is listed for this step.
(5) Acetyl-CoA + Glyoxylate => (S)-Malate. Reaction R00472 or R00473 then R10612. No gene is listed for this step.
(6) (S)-Malate <=> Oxaloacetate. (S)-Malate + NAD+ <=> Oxaloacetate + NADH + H+ (R00342, EC 1.1.1.37). Catalysed by malate dehydrogenase: mdh (PMCN06_0580).

Further reactions
  2-Phosphoglycolate => Glycolate. 2-Phosphoglycolate + H2O <=> Glycolate + Orthophosphate (R01334, EC 3.1.3.18). Catalysed by phosphoglycolate phosphatase: gph (PMCN06_1886).
  Hydrogen peroxide => Oxygen. 2 Hydrogen peroxide <=> Oxygen + 2 H2O (R00009, EC 1.11.1.6). Catalysed by catalase: katE (PMCN06_1278).
  Glycine => L-Serine. 5,10-Methylenetetrahydrofolate + Glycine + H2O <=> Tetrahydrofolate + L-Serine (R00945, EC 2.1.2.1). Catalysed by glycine hydroxymethyltransferase: glyA (PMCN06_1071).
  Hydroxypyruvate => D-Glycerate. D-Glycerate + NAD+ <=> Hydroxypyruvate + NADH + H+ (R01388, EC 1.1.1.29). Catalysed by glycerate dehydrogenase: hprA (PMCN06_0589).
  Glycine => Ammonia. Glycine + Tetrahydrofolate + NAD+ <=> 5,10-Methylenetetrahydrofolate + Ammonia + CO2 + NADH + H+ (R01221, EC 1.4.1.27). Catalysed by dihydrolipoyl dehydrogenase: pdhD (PMCN06_0971).
  Formate <=> CO2. Formate + NAD+ <=> H+ + CO2 + NADH (R00519, EC 1.17.1.9). Catalysed by formate dehydrogenase major subunit: fdxG (PMCN06_0427), fdxG (PMCN06_0428); formate dehydrogenase iron-sulfur subunit: fdxH (PMCN06_0426); formate dehydrogenase subunit gamma: fdxI (PMCN06_0425).
  Glycolate <=> Glyoxylate. Glycolate + NAD+ <=> Glyoxylate + NADH + H+ (R00717, EC 1.1.1.29). Catalysed by glycerate dehydrogenase: hprA.
  L-Glutamate => L-Glutamine. ATP + L-Glutamate + Ammonia <=> ADP + Orthophosphate + L-Glutamine (R00253, EC 6.3.1.2). Catalysed by glutamine synthetase: glnA (PMCN06_2288).
  D-Glycerate => 2-Phospho-D-glycerate. D-Glycerate + ATP <=> 2-Phospho-D-glycerate + ADP (R08572, EC 2.7.1.165). Catalysed by glycerate 2-kinase: glxK (PMCN06_2030).
  Acetate => Acetyl-CoA. ATP + Acetate + CoA <=> AMP + Diphosphate + Acetyl-CoA (R00235, EC 6.2.1.1). Catalysed by acetyl-CoA synthetase: acsA (PMCN06_0754).
  4-Hydroxy-2-oxoglutarate <=> Pyruvate + Glyoxylate (R00470, EC 4.1.3.42). Catalysed by 2-dehydro-3-deoxyphosphogluconate aldolase / (4S)-4-hydroxy-2-oxoglutarate aldolase: eda (PMCN06_0285).
  N-Formylderivatives => Formate. 10-Formyltetrahydrofolate + H2O <=> Formate + Tetrahydrofolate (R00944, EC 3.5.1.10). Catalysed by formyltetrahydrofolate deformylase: purU (PMCN06_0951).
  N-Formylderivatives => Formate. L-Formylkynurenine + H2O <=> Formate + L-Kynurenine (R01959, EC 3.5.1.9). Catalysed by arylformamidase: kynB (PMCN06_1612), PMCN06_2218.

Compounds on the reference map, across all species
Oxygen; CO2; Ammonia; Pyruvate; Acetyl-CoA; L-Glutamate; 2-Oxoglutarate; Hydrogen peroxide; Acetate; Oxaloacetate; Glycine; Succinate; Glyoxylate; Formate; L-Glutamine; L-Serine; Succinyl-CoA; Propanoyl-CoA; Glycerone phosphate; Butanoyl-CoA; (S)-Malate; Citrate; Glycolate; Hydroxypyruvate; 3-Phospho-D-glycerate; Oxalate; D-Glycerate; Glycolaldehyde; Isocitrate; Oxalyl-CoA; Acetoacetyl-CoA; cis-Aconitate; meso-Tartaric acid; 2-Phospho-D-glycerate; (S)-Methylmalonyl-CoA; Formyl-CoA; Crotonoyl-CoA; Pentanoyl-CoA; (R,R)-Tartaric acid; Dihydroxyfumarate; 2-Phosphoglycolate; 4-Hydroxy-2-oxoglutarate; 2-Hydroxy-3-oxopropanoate; D-Ribulose 1,5-bisphosphate; (R)-Methylmalonyl-CoA; Ethylene glycol; Mesaconate; 3-Ethylmalate; 3-Oxalomalate; 3-Propylmalate; Formyl phosphate; 2-Hydroxy-3-oxoadipate; 2-Hydroxy-3-oxosuccinate; trans-2,3-Epoxysuccinate; (R)-3-Hydroxybutanoyl-CoA; L-threo-3-Methylaspartate; L-Malyl-CoA; L-erythro-3-Methylmalyl-CoA; 2-Methylfumaryl-CoA; N-Formylderivatives; (2S)-Ethylmalonyl-CoA; (2S)-Methylsuccinyl-CoA; (2R)-Ethylmalonyl-CoA; D-Ribulose 1-phosphate

The pathway described above: Glyoxylate and dicarboxylate metabolism - Pasteurella multocida subsp. multocida HN06
KEGG pathway pmv00630
Class: Metabolism > Carbohydrate metabolism

Related pathways
  Glycolysis / Gluconeogenesis; Citrate cycle (TCA cycle); Pentose phosphate pathway; Ascorbate and aldarate metabolism; Fatty acid degradation; Purine metabolism; Alanine, aspartate and glutamate metabolism; Glycine, serine and threonine metabolism; Pyruvate metabolism; Carbon fixation by Calvin cycle; Vitamin B6 metabolism; Nitrogen metabolism
